Fatty acid biosynthesis in Tropheryma whipplei str. Twist
Subsystem of KBase model GCF_000007485.1, a genome-scale metabolic model of Tropheryma whipplei str. Twist. It holds 25 reactions and 6 genes.
The model file names no subsystems; reactions are grouped by the subsystem or pathway that their identifiers have in BiGG, VMH, KEGG or MetaCyc, so a group may be only a fragment of its pathway.

1. Butyryl-[acyl-carrier protein]:malonyl-CoA C-acyltransferase(decarboxylating, oxoacyl- and enoyl-reducing and thioester-hydrolysing) (rxn05353_c0), EC 1.3.1.10
   NADPH + 2 H+ + But-2-enoyl-[acyl-carrier protein] => NADP + Butyryl-ACP  (cytosol)
   Genes: TWT_RS01890

2. butyryl-[acyl-carrier protein]:malonyl-[acyl-carrier-protein] C-acyltransferase (decarboxylating) (rxn05346_c0), EC 2.3.1.179, 2.3.1.180, 2.3.1.41
   Butyryl-ACP + Malonyl-acyl-carrierprotein- => CO2 + 3-Oxohexanoyl-[acp] + ACP  (cytosol)
   Genes: TWT_RS01535 and TWT_RS01525

3. (3R)-3-Hydroxyhexanoyl-[acyl-carrier-protein]:NADP+ oxidoreductase (rxn05337_c0), EC 1.1.1.100, 2.3.1.85, 2.3.1.86
   NADP + D-3-Hydroxyhexanoyl-[acp] <=> NADPH + 3-Oxohexanoyl-[acp]  (cytosol)
   Genes: TWT_RS01840

4. [Acyl-carrier-protein] acetyltransferase (rxn05458_c0)
   CoA + H+ + hexadecanoyl-acp <=> Palmitoyl-CoA + ACP  (cytosol)
   Genes: TWT_RS01540

5. Malonyl-CoA:[acyl-carrier-protein] S-malonyltransferase (rxn05465_c0), EC 2.3.1.39, 2.3.1.85, 2.3.1.86
   H+ + Malonyl-CoA + ACP <=> CoA + Malonyl-acyl-carrierprotein-  (cytosol)
   Genes: TWT_RS01540

6. hexanoyl-[acyl-carrier protein]:malonyl-[acyl-carrier-protein] C-acyltransferase (decarboxylating) (rxn05350_c0), EC 2.3.1.179, 2.3.1.180, 2.3.1.41
   H+ + Hexanoyl-ACP + Malonyl-acyl-carrierprotein- => CO2 + 3-oxooctanoyl-acp + ACP  (cytosol)
   Genes: TWT_RS01535 and TWT_RS01525

7. (3R)-3-Hydroxyoctanoyl-[acyl-carrier-protein]:NADP+ oxidoreductase (rxn05341_c0), EC 1.1.1.100, 2.3.1.85, 2.3.1.86
   NADP + (R)-3-Hydroxyoctanoyl-[acyl-carrier protein] <=> NADPH + H+ + 3-oxooctanoyl-acp  (cytosol)
   Genes: TWT_RS01840

8. acetyl-CoA:[acyl-carrier-protein] S-acetyltransferase (rxn05349_c0), EC 2.3.1.179, 2.3.1.180, 2.3.1.38
   Acetyl-CoA + ACP <=> CoA + Acetyl-ACP  (cytosol)
   Genes: TWT_RS01535 and TWT_RS01525

9. Acyl-[acyl-carrier-protein]:malonyl-[acyl-carrier-protein] C-acyltransferase (decarboxylating) (rxn05347_c0), EC 2.3.1.179, 2.3.1.180, 2.3.1.41
   Malonyl-acyl-carrierprotein- + Acetyl-ACP => CO2 + Acetoacetyl-ACP + ACP  (cytosol)
   Genes: TWT_RS01535 and TWT_RS01525

10. (3R)-3-Hydroxybutanoyl-[acyl-carrier protein]:NADP+ oxidoreductase (rxn05339_c0), EC 1.1.1.100, 2.3.1.85, 2.3.1.86
   NADP + (R)-3-Hydroxybutanoyl-[acyl-carrier protein] <=> NADPH + Acetoacetyl-ACP  (cytosol)
   Genes: TWT_RS01840

11. Decanoyl-[acyl-carrier protein]:malonyl-[acyl-carrier-protein] C-acyltransferase (decarboxylating) (rxn05348_c0), EC 2.3.1.179, 2.3.1.180, 2.3.1.41
   Decanoyl-ACP + Malonyl-acyl-carrierprotein- => CO2 + 3-oxododecanoyl-acp + ACP  (cytosol)
   Genes: TWT_RS01535 and TWT_RS01525

12. (3R)-3-Hydroxydodecanoyl-[acyl-carrier-protein]:NADP+ oxidoreductase (rxn05340_c0), EC 1.1.1.100, 2.3.1.85, 2.3.1.86
   NADP + D-3-Hydroxydodecanoyl-[acp] <=> NADPH + 3-oxododecanoyl-acp  (cytosol)
   Genes: TWT_RS01840

13. dodecanoyl-[acyl-carrier-protein]:malonyl-[acyl-carrier-protein] C-acyltransferase (decarboxylating) (rxn05345_c0), EC 2.3.1.179, 2.3.1.180, 2.3.1.41
   Dodecanoyl-ACP + Malonyl-acyl-carrierprotein- => CO2 + 3-oxotetradecanoyl-acp + ACP  (cytosol)
   Genes: TWT_RS01535 and TWT_RS01525

14. (3R)-3-Hydroxytetradecanoyl-[acyl-carrier-protein]:NADP+ oxidoreductase (rxn05342_c0), EC 1.1.1.100, 2.3.1.85, 2.3.1.86
   NADP + HMA <=> NADPH + 3-oxotetradecanoyl-acp  (cytosol)
   Genes: TWT_RS01840

15. Tetradecanoyl-[acyl-carrier protein]:malonyl-[acyl-carrier-protein] C-acyltransferase (decarboxylating) (rxn05344_c0), EC 2.3.1.179, 2.3.1.180, 2.3.1.41
   Myristoyl-ACP + Malonyl-acyl-carrierprotein- => CO2 + 3-oxohexadecanoyl-acp + ACP  (cytosol)
   Genes: TWT_RS01535 and TWT_RS01525

16. (3R)-3-Hydroxypalmitoyl-[acyl-carrier-protein]:NADP+ oxidoreductase (rxn05336_c0), EC 1.1.1.100, 2.3.1.85, 2.3.1.86
   NADP + R-3-hydroxypalmitoyl-acyl-carrierprotein- <=> NADPH + 3-oxohexadecanoyl-acp  (cytosol)
   Genes: TWT_RS01840

17. Octanoyl-[acyl-carrier protein]:malonyl-[acyl-carrier-protein] C-acyltransferase (decarboxylating) (rxn05343_c0), EC 2.3.1.179, 2.3.1.180, 2.3.1.41
   Octanoyl-ACP + Malonyl-acyl-carrierprotein- => CO2 + 3-oxodecanoyl-acp + ACP  (cytosol)
   Genes: TWT_RS01535 and TWT_RS01525

18. (3R)-3-Hydroxydecanoyl-[acyl-carrier-protein]:NADP+ oxidoreductase (rxn05338_c0), EC 1.1.1.100, 2.3.1.85, 2.3.1.86
   NADP + (R)-3-Hydroxydecanoyl-[acyl-carrier protein] <=> NADPH + H+ + 3-oxodecanoyl-acp  (cytosol)
   Genes: TWT_RS01840

19. biotin-carboxyl-carrier-protein:carbon-dioxide ligase (ADP-forming) (rxn06672_c0), EC 6.3.4.14
   ATP + H2CO3 + Holo-[carboxylase] <=> ADP + Phosphate + H+ + Carboxybiotin-carboxyl-carrier protein  (cytosol)
   Genes: TWT_RS00110

20. Tetradecanoyl-[acyl-carrier protein]:malonyl-CoA C-acyltransferase(decarboxylating, oxoacyl- and enoyl-reducing and thioester-hydrolysing) (rxn05351_c0), EC 1.3.1.10, 2.3.1.85
   NADPH + 2 H+ + (2E)-Tetradecenoyl-[acp] => NADP + Myristoyl-ACP  (cytosol)
   Genes: TWT_RS01890

21. Decanoyl-[acyl-carrier protein]:malonyl-CoA C-acyltransferase(decarboxylating, oxoacyl- and enoyl-reducing and thioester-hydrolysing) (rxn05356_c0), EC 1.3.1.10, 2.3.1.85
   NADPH + 2 H+ + (2E)-Decenoyl-[acp] => NADP + Decanoyl-ACP  (cytosol)
   Genes: TWT_RS01890

22. Hexanoyl-[acyl-carrier protein]:oxoacyl- and enoyl-reducing and thioester-hydrolysing) (rxn05357_c0), EC 1.3.1.10, 1.3.1.39, 2.3.1.85
   NADPH + H+ + (2E)-Hexenoyl-[acp] => NADP + Hexanoyl-ACP  (cytosol)
   Genes: TWT_RS01890

23. Hexadecanoyl-[acyl-carrier protein:malonyl-CoA C-acyltransferase(decarboxylating, oxoacyl- and enoyl-reducing and thioester-hydrolysing) (rxn05354_c0), EC 1.3.1.10, 2.3.1.85
   NADPH + H+ + (2E)-Hexadecenoyl-[acp] => NADP + hexadecanoyl-acp  (cytosol)
   Genes: TWT_RS01890

24. Dodecanoyl-[acyl-carrier protein]: malonyl-CoA C-acyltransferase(decarboxylating, oxoacyl- and enoyl-reducing and thioester-hydrolysing) (rxn05355_c0), EC 1.3.1.10, 1.3.1.39, 2.3.1.85
   NADPH + 2 H+ + (2E)-Dodecenoyl-[acp] => NADP + Dodecanoyl-ACP  (cytosol)
   Genes: TWT_RS01890

25. Octanoyl-[acyl-carrier protein]:malonyl-CoA C-acyltransferase(decarboxylating, oxoacyl- and enoyl-reducing and thioester-hydrolysing) (rxn05352_c0), EC 1.3.1.10, 1.3.1.39, 2.3.1.85
   NADPH + H+ + (2E)-Octenoyl-[acp] => NADP + Octanoyl-ACP  (cytosol)
   Genes: TWT_RS01890

Genes: TWT_RS01890, TWT_RS01535, TWT_RS01525, TWT_RS00110, TWT_RS01540, TWT_RS01840